Organism: Escherichia coli K-12 MG1655
Source: ECMDB

Proteins:
1-acyl-sn-glycerol-3-phosphate acyltransferase (plsC, b3018, P26647); Acyl carrier protein (acpP, b1094, P0A6A8); CDP-diacylglycerol--glycerol-3-phosphate 3-phosphatidyltransferase (pgsA, b1912, P0ABF8); CDP-diacylglycerol--serine O-phosphatidyltransferase (pssA, b2585, P23830); Cardiolipin synthase C (clsC, b1046, P75919); Glycerol-3-phosphate acyltransferase (plsB, b4041, P0A7A7); Glycerol-3-phosphate dehydrogenase [NAD(P)+] (gpsA, b3608, P0A6S7); Phosphatidate cytidylyltransferase (cdsA, b0175, P0ABG1); Phosphatidylglycerophosphatase A (pgpA, b0418, P18200); Phosphatidylglycerophosphatase B (pgpB, b1278, P0A924)

Metabolites:
CDP-DG(19:1(9Z)/18:1(9Z)); CL(18:1(9Z)/16:1(9Z)/17:0cycw7c/17:0cycw7c); Coenzyme A; Cytidine monophosphate; Cytidine triphosphate; DG(19:1(9Z)/18:1(9Z)/0:0); Dihydroxyacetone phosphate; Ethanolamine; Glycerol 3-phosphate; Hydrogen ion; L-Serine; LPA(18:1(9Z)/0:0); NADP; NADPH; Octadecenoyl-CoA (N-C18:1CoA); PE(17:0cycw7c/17:0cycw7c); PG(18:1(9Z)/16:1(9Z)); PGP(18:1(9Z)/16:1(9Z)); PGP(18:1(9Z)/18:1(9Z)); PS(19:iso/18:1(9Z)); Phosphate; Pyrophosphate; Stearoyl-CoA; Water

Reactions of these enzymes among the pathway's metabolites:
1. Dihydroxyacetone phosphate + Hydrogen Ion + NADPH => NADP + Glycerol 3-phosphate; enzyme: Glycerol-3-phosphate dehydrogenase [NAD(P)+] (gpsA)
2. DG(19:1(9Z)/18:1(9Z)/0:0) + Hydrogen Ion + Cytidine triphosphate => Pyrophosphate + CDP-DG(19:1(9Z)/18:1(9Z)); enzyme: Phosphatidate cytidylyltransferase (cdsA)
3. CDP-DG(19:1(9Z)/18:1(9Z)) + Glycerol 3-phosphate => Hydrogen Ion + Cytidine monophosphate + PGP(18:1(9Z)/18:1(9Z)); enzyme: CDP-diacylglycerol--glycerol-3-phosphate 3-phosphatidyltransferase (pgsA)
4. 2 PGP(18:1(9Z)/16:1(9Z)) + Water => 2 PG(18:1(9Z)/16:1(9Z)) + Phosphate; enzyme: Phosphatidylglycerophosphatase A (pgpA), Phosphatidylglycerophosphatase B (pgpB)

Pathway: phospholipid biosynthesis (CL(18:1(9Z)/16:1(9Z)/17:0cycw7c/17:0cycw7c)) (PW001618)